One subsystem of AGORA2 Salmonella enterica subsp enterica serovar Agona str 31 H 09, a genome-scale metabolic model of Salmonella enterica subsp enterica serovar Agona str 31 H 09, version 2.01: 3 reactions and 3 genes.

1. Octopamine hydro-lyase (deaminating)
   p-Hydroxyphenylethanolamine <-> (4-hydroxyphenyl)acetaldehyde + Ammonium  (cytosol)
   Genes: WP_001530644.1 or SA31_RS27275

2. NADH:trimethylamine-N-oxide oxidoreductase, irreversible
   FAD + H2O + trimethylamine -> FADH2 + H+ + Trimethylamine N-oxide  (cytosol)
   Genes: SA31_RS22495

3. NADH:trimethylamine-N-oxide oxidorductase, irreversible
   2 H+ + NADH + Trimethylamine N-oxide -> H2O + NAD+ + trimethylamine  (cytosol)
   Genes: SA31_RS22495

Subsystem: Primary amine metabolism